ML_bin_33_pep (JianfengLiu1/Biohydrogen_GEMs_iMeta): Cysteine Metabolism
Organism: an organism or community that the file does not name
6 reactions and 8 genes.
The model file names no subsystems; reactions are grouped by the subsystem or pathway that their identifiers have in BiGG, VMH, KEGG or MetaCyc, so a group may be only a fragment of its pathway.

- Cys Gly + H2O => L-Cysteine + Glycine in the cytosol. Alanyl aminopeptidase (cys-gly) (EC 3.4.11.1, 3.4.11.2, 3.4.11.23, 3.4.13.-, 3.4.13.18), encoded by ML_bin_33_GM000155 or ML_bin_33_GM001150 or (ML_bin_33_GM000820 and ML_bin_33_GM001795).
- H2O + Adenosine 3',5'-bisphosphate => AMP + Phosphate in the cytosol. 3',5'-bisphosphate nucleotidase (EC 3.1.3.7, 3.1.3.97), encoded by ML_bin_33_GM001303.
- Acetyl-CoA + L-Serine <=> O-Acetyl-L-serine + Coenzyme A in the cytosol. Serine O-acetyltransferase (EC 2.3.1.30), encoded by ML_bin_33_GM002010.
- O-Acetyl-L-serine + Reduced thioredoxin + Thiosulfate => Acetate + L-Cysteine + H+ + Sulfite + Oxidized thioredoxin in the cytosol. Cysteine synthase  Thiosulfate (EC 2.5.1.47, 2.5.1.49, 4.2.99.8), encoded by ML_bin_33_GM002011.
- O-Acetyl-L-serine + Hydrogen sulfide => Acetate + L-Cysteine + H+ in the cytosol. Cysteine synthase (EC 2.5.1.47, 2.5.1.65), encoded by ML_bin_33_GM001834 or ML_bin_33_GM002011.
- O-Acetyl-L-serine + Hydrogen sulfide => Acetate + L-Cysteine + H+ in the cytosol. Cysteine synthase (EC 2.5.1.47, 2.5.1.65), encoded by ML_bin_33_GM002011.